Pathway: Nucleotide metabolism - Vibrio syngnathi
KEGG pathway vsy01232
Organism: Vibrio syngnathi (Prokaryotes > Bacteria > other Gammaproteobacteria > Vibrio)
Derived from the reference map by orthology, which does not show that the pathway is active here.
Class: Pathway map

[Deoxyribonucleotide biosynthesis, ADP/GDP/CDP/UDP => dATP/dGTP/dCTP/dUTP (module M00053, complete in this genome)]
1) ADP => dADP. dADP + Thioredoxin disulfide + H2O <=> Thioredoxin + ADP (R02017, EC 1.17.4.1). Catalysed by ribonucleoside-diphosphate reductase alpha chain: K08M4_17850, K08M4_18240; ribonucleoside-diphosphate reductase beta chain: K08M4_17840, K08M4_18250.
2) dADP <=> dATP. ATP + dADP <=> ADP + dATP (R01137, EC 2.7.4.6). Catalysed by nucleoside-diphosphate kinase: K08M4_23780.
3) New starting compound: GDP => dGDP. dGDP + Thioredoxin disulfide + H2O <=> GDP + Thioredoxin (R02019, EC 1.17.4.1). Catalysed by ribonucleoside-diphosphate reductase alpha chain: K08M4_17850, K08M4_18240; ribonucleoside-diphosphate reductase beta chain: K08M4_17840, K08M4_18250.
4) dGDP <=> dGTP. ATP + dGDP <=> ADP + dGTP (R01857, EC 2.7.4.6). Catalysed by nucleoside-diphosphate kinase: K08M4_23780.
5) New starting compound: CDP => dCDP. dCDP + Thioredoxin disulfide + H2O <=> Thioredoxin + CDP (R02024, EC 1.17.4.1). Catalysed by ribonucleoside-diphosphate reductase alpha chain: K08M4_17850, K08M4_18240; ribonucleoside-diphosphate reductase beta chain: K08M4_17840, K08M4_18250.
6) dCDP <=> dCTP. ATP + dCDP <=> ADP + dCTP (R02326, EC 2.7.4.6). Catalysed by nucleoside-diphosphate kinase: K08M4_23780.
7) New starting compound: UDP <=> dUDP. dUDP + Thioredoxin disulfide + H2O <=> Thioredoxin + UDP (R02018, EC 1.17.4.1). Catalysed by ribonucleoside-diphosphate reductase alpha chain: K08M4_17850, K08M4_18240; ribonucleoside-diphosphate reductase beta chain: K08M4_17840, K08M4_18250.
8) dUDP <=> dUTP. ATP + dUDP <=> ADP + dUTP (R02331, EC 2.7.4.6). Catalysed by nucleoside-diphosphate kinase: K08M4_23780.

[Guanine ribonucleotide biosynthesis, IMP => GDP,GTP (module M00050, complete in this genome)]
1) IMP => Xanthosine 5'-phosphate. IMP + NAD+ + H2O <=> Xanthosine 5'-phosphate + NADH + H+ (R01130, EC 1.1.1.205). Catalysed by IMP dehydrogenase: guaB (K08M4_23660).
2) Xanthosine 5'-phosphate => GMP. ATP + Xanthosine 5'-phosphate + Ammonia <=> AMP + Diphosphate + GMP (R01230, EC 6.3.5.2). Catalysed by GMP synthase (glutamine-hydrolysing): guaA (K08M4_23650). Alternatively: ATP + Xanthosine 5'-phosphate + L-Glutamine + H2O <=> AMP + Diphosphate + GMP + L-Glutamate (R01231, EC 6.3.5.2). Catalysed by GMP synthase (glutamine-hydrolysing): guaA.
3) GMP <=> GDP. ATP + GMP <=> ADP + GDP (R00332, EC 2.7.4.8). Catalysed by guanylate kinase: K08M4_28200.
4) GDP <=> GTP. ATP + GDP <=> ADP + GTP (R00330, EC 2.7.4.6). Catalysed by nucleoside-diphosphate kinase: K08M4_23780.

[Pyrimidine ribonucleotide biosynthesis, UMP => UDP/UTP,CDP/CTP (module M00052, complete in this genome)]
1) UMP <=> UDP. ATP + UMP <=> ADP + UDP (R00158, EC 2.7.4.22). Catalysed by uridylate kinase: pyrH (K08M4_22510).
2) UDP <=> UTP. ATP + UDP <=> ADP + UTP (R00156, EC 2.7.4.6). Catalysed by nucleoside-diphosphate kinase: K08M4_23780.
3) UTP => CTP. ATP + UTP + Ammonia <=> ADP + Orthophosphate + CTP (R00571, EC 6.3.4.2). Catalysed by CTP synthase: pyrG (K08M4_04940). Alternatively: ATP + UTP + L-Glutamine + H2O <=> ADP + Orthophosphate + CTP + L-Glutamate (R00573, EC 6.3.4.2). Catalysed by CTP synthase: pyrG.
4) CTP <=> CDP. ATP + CDP <=> ADP + CTP (R00570, EC 2.7.4.6). Catalysed by nucleoside-diphosphate kinase: K08M4_23780.

[Adenine ribonucleotide biosynthesis, IMP => ADP,ATP (module M00049, complete in this genome)]
1) IMP => N6-(1,2-Dicarboxyethyl)-AMP. GTP + IMP + L-Aspartate <=> GDP + Orthophosphate + N6-(1,2-Dicarboxyethyl)-AMP (R01135, EC 6.3.4.4). Catalysed by adenylosuccinate synthase: purA_1 (K08M4_13760), purA_2 (K08M4_26980).
2) N6-(1,2-Dicarboxyethyl)-AMP => AMP. N6-(1,2-Dicarboxyethyl)-AMP <=> Fumarate + AMP (R01083, EC 4.3.2.2). Catalysed by adenylosuccinate lyase: purB_1 (K08M4_19110), purB_2 (K08M4_19430).
3) AMP <=> ADP. ATP + AMP <=> 2 ADP (R00127, EC 2.7.4.3). Catalysed by adenylate kinase: adk (K08M4_21480).
4) ADP <=> ATP. ATP + NDP <=> ADP + Nucleoside triphosphate (R00331, EC 2.7.4.6). Catalysed by nucleoside-diphosphate kinase: K08M4_23780.

[Pyrimidine deoxyribonucleotide biosynthesis, UDP => dTTP (module M00938, partly present)]
1) UDP <=> dUDP. Reaction R02018 (K08M4_17850, K08M4_18240, K08M4_17840, K08M4_18250), as in step 7 of module M00053.
2) dUDP <=> dUTP. Reaction R02331 (K08M4_23780), as in step 8 of module M00053.
3) dUTP => dUMP. Reaction R02100. No gene is listed for this step.
4) dUMP => dTMP. dUMP + 5,10-Methylenetetrahydrofolate <=> Dihydrofolate + dTMP (R02101, EC 2.1.1.45). Catalysed by thymidylate synthase: K08M4_24610.
5) dTMP => dTDP. ATP + dTMP <=> ADP + dTDP (R02094, EC 2.7.4.9). Catalysed by dTMP kinase: K08M4_10270.
6) dTDP <=> dTTP. ATP + dTDP <=> ADP + dTTP (R02093, EC 2.7.4.6). Catalysed by nucleoside-diphosphate kinase: K08M4_23780.

[Adenine ribonucleotide degradation, AMP => Urate (module M00958, partly present)]
1) AMP => IMP. Reaction R00181. No gene is listed for this step.
2) IMP => Inosine. IMP + H2O <=> Inosine + Orthophosphate (R01126, EC 3.1.3.5). Catalysed by 5'-nucleotidase: K08M4_37560; 5'/3'-nucleotidase: surE (K08M4_05000); 5'-nucleotidase / UDP-sugar diphosphatase: yfkN (K08M4_07640).
3) From the substrate of step 1: AMP => Adenosine. AMP + H2O <=> Adenosine + Orthophosphate (R00183, EC 3.1.3.5). Catalysed by 5'-nucleotidase: K08M4_37560; 5'/3'-nucleotidase: surE; 5'-nucleotidase / UDP-sugar diphosphatase: yfkN.
4) Adenosine => Inosine. Adenosine + H2O <=> Inosine + Ammonia (R01560, EC 3.5.4.4). Catalysed by adenosine deaminase: K08M4_30690; purine-nucleoside/S-methyl-5'-thioadenosine phosphorylase / adenosine deaminase: yfiH (K08M4_24280).
5) Inosine <=> Hypoxanthine. Inosine + Orthophosphate <=> Hypoxanthine + alpha-D-Ribose 1-phosphate (R01863, EC 2.4.2.1). Catalysed by purine-nucleoside phosphorylase: deoD1 (K08M4_06450), deoD (K08M4_31790); purine-nucleoside/S-methyl-5'-thioadenosine phosphorylase / adenosine deaminase: yfiH; purine/pyrimidine-nucleoside phosphorylase: K08M4_42690.
6) Hypoxanthine => Xanthine. Reaction R01768 or R01769. No gene is listed for this step.
7) Xanthine => Urate. Reaction R02103 or R02107. No gene is listed for this step.

[Guanine ribonucleotide degradation, GMP => Urate (module M00959, partly present)]
1) GMP => Guanosine. GMP + H2O <=> Guanosine + Orthophosphate (R01227, EC 3.1.3.5). Catalysed by 5'-nucleotidase: K08M4_37560; 5'/3'-nucleotidase: surE; 5'-nucleotidase / UDP-sugar diphosphatase: yfkN.
2) Guanosine <=> Guanine. Guanosine + Orthophosphate <=> Guanine + alpha-D-Ribose 1-phosphate (R02147, EC 2.4.2.1). Catalysed by purine-nucleoside phosphorylase: deoD1, deoD; purine-nucleoside/S-methyl-5'-thioadenosine phosphorylase / adenosine deaminase: yfiH; purine/pyrimidine-nucleoside phosphorylase: K08M4_42690.
3) Guanine => Xanthine. Reaction R01676. No gene is listed for this step.
4) Xanthine => Urate. Reaction R02103 or R02107. No gene is listed for this step.

[Further reactions]
- AMP => Adenine. AMP + H2O <=> Adenine + D-Ribose 5-phosphate (R00182, EC 3.2.2.4). Catalysed by pyrimidine/purine-5'-nucleotide nucleosidase: ygdH (K08M4_22890).
- Adenine <=> AMP. AMP + Diphosphate <=> Adenine + 5-Phospho-alpha-D-ribose 1-diphosphate (R00190, EC 2.4.2.7). Catalysed by adenine phosphoribosyltransferase: apt (K08M4_09180).
- Hypoxanthine => IMP. IMP + Diphosphate <=> Hypoxanthine + 5-Phospho-alpha-D-ribose 1-diphosphate (R01132, EC 2.4.2.8). Catalysed by hypoxanthine phosphoribosyltransferase: hpt (K08M4_05630).
- GMP => IMP. IMP + Ammonia + NADP+ <=> GMP + NADPH + H+ (R01134, EC 1.7.1.7). Catalysed by GMP reductase: guaC_2 (K08M4_40170).
- dGTP => Deoxyguanosine. dGTP + H2O <=> Deoxyguanosine + Triphosphate (R01856, EC 3.1.5.1). Catalysed by dGTPase: dgt (K08M4_20800).
- dGMP => Deoxyguanosine. dGMP + H2O <=> Deoxyguanosine + Orthophosphate (R01968, EC 3.1.3.5, 3.1.3.89). Catalysed by 5'-nucleotidase: K08M4_37560; 5'/3'-nucleotidase: surE; 5'-deoxynucleotidase: K08M4_20790; 5'-nucleotidase / UDP-sugar diphosphatase: yfkN.
- Deoxyguanosine <=> Guanine. Deoxyguanosine + Orthophosphate <=> Guanine + 2-Deoxy-D-ribose 1-phosphate (R01969, EC 2.4.2.1). Catalysed by purine-nucleoside phosphorylase: deoD1, deoD.
- Guanine => GMP. GMP + Diphosphate <=> Guanine + 5-Phospho-alpha-D-ribose 1-diphosphate (R01229, EC 2.4.2.22, 2.4.2.8). Catalysed by hypoxanthine phosphoribosyltransferase: hpt; xanthine phosphoribosyltransferase: gpt (K08M4_06900).
- dGMP <=> dGDP. ATP + dGMP <=> ADP + dGDP (R02090, EC 2.7.4.8). Catalysed by guanylate kinase: K08M4_28200.
- CMP => Cytosine. CMP + H2O <=> Cytosine + D-Ribose 5-phosphate (R00510, EC 3.2.2.10). Catalysed by pyrimidine/purine-5'-nucleotide nucleosidase: ygdH.
- Cytosine => Uracil. Cytosine + H2O <=> Uracil + Ammonia (R00974, EC 3.5.4.1). Catalysed by cytosine/creatinine deaminase: codA (K08M4_33040).
- Uracil => UMP. UMP + Diphosphate <=> Uracil + 5-Phospho-alpha-D-ribose 1-diphosphate (R00966, EC 2.4.2.9). Catalysed by uracil phosphoribosyltransferase: upp (K08M4_22200).
- UMP => Uridine. UMP + H2O <=> Uridine + Orthophosphate (R00963, EC 3.1.3.5, 3.1.3.-). Catalysed by 5'-nucleotidase: K08M4_37560; 5'/3'-nucleotidase: surE; pyrimidine 5'-nucleotidase: yjjG_2 (K08M4_34190); 5'-nucleotidase / UDP-sugar diphosphatase: yfkN.
- Uridine => UMP. ATP + Uridine <=> ADP + UMP (R00964, EC 2.7.1.48). Catalysed by uridine kinase: udk (K08M4_10090).
- UMP => Uracil. UMP + H2O <=> Uracil + D-Ribose 5-phosphate (R12955, EC 3.2.2.10). Catalysed by pyrimidine/purine-5'-nucleotide nucleosidase: ygdH.
- Uridine => UMP. GTP + Uridine <=> GDP + UMP (R00968, EC 2.7.1.48). Catalysed by uridine kinase: udk.
- Uridine <=> Uracil. Uridine + Orthophosphate <=> Uracil + alpha-D-Ribose 1-phosphate (R01876, EC 2.4.2.2, 2.4.2.3). Catalysed by uridine phosphorylase: udp (K08M4_19900); purine/pyrimidine-nucleoside phosphorylase: K08M4_42690.
- CMP => Cytidine. CMP + H2O <=> Cytidine + Orthophosphate (R00511, EC 3.1.3.5, 3.1.3.-). Catalysed by 5'-nucleotidase: K08M4_37560; 5'/3'-nucleotidase: surE; pyrimidine 5'-nucleotidase: yjjG_2; 5'-nucleotidase / UDP-sugar diphosphatase: yfkN.
- Cytidine => CMP. ATP + Cytidine <=> ADP + CMP (R00513, EC 2.7.1.48). Catalysed by uridine kinase: udk.
- CMP <=> CDP. ATP + CMP <=> ADP + CDP (R00512, EC 2.7.4.25). Catalysed by CMP/dCMP kinase: cmk (K08M4_19670).
- Cytidine => CMP. GTP + Cytidine <=> GDP + CMP (R00517, EC 2.7.1.48). Catalysed by uridine kinase: udk.
- Cytidine => Uridine. Cytidine + H2O <=> Uridine + Ammonia (R01878, EC 3.5.4.5). Catalysed by cytidine deaminase: cdd (K08M4_12990).
- Cytidine <=> Cytosine. Cytidine + Orthophosphate <=> Cytosine + alpha-D-Ribose 1-phosphate (R02296, EC 2.4.2.2). Catalysed by purine/pyrimidine-nucleoside phosphorylase: K08M4_42690.
- dCMP => dUMP. dCMP + H2O <=> dUMP + Ammonia (R01663, EC 3.5.4.12). Catalysed by dCMP deaminase: K08M4_40460.
- dUMP => dUDP. ATP + dUMP <=> ADP + dUDP (R02098, EC 2.7.4.9). Catalysed by dTMP kinase: K08M4_10270.
- dUMP => Deoxyuridine. dUMP + H2O <=> Deoxyuridine + Orthophosphate (R02102, EC 3.1.3.5, 3.1.3.89, 3.1.3.-). Catalysed by 5'-nucleotidase: K08M4_37560; 5'/3'-nucleotidase: surE; 5'-deoxynucleotidase: K08M4_20790; pyrimidine 5'-nucleotidase: yjjG_2; 5'-nucleotidase / UDP-sugar diphosphatase: yfkN.
- Deoxyuridine => dUMP. ATP + Deoxyuridine <=> ADP + dUMP (R02099, EC 2.7.1.21). Catalysed by thymidine kinase: K08M4_18910.
- dCMP => Deoxycytidine. dCMP + H2O <=> Deoxycytidine + Orthophosphate (R01664, EC 3.1.3.5, 3.1.3.89, 3.1.3.-). Catalysed by 5'-nucleotidase: K08M4_37560; 5'/3'-nucleotidase: surE; 5'-deoxynucleotidase: K08M4_20790; pyrimidine 5'-nucleotidase: yjjG_2; 5'-nucleotidase / UDP-sugar diphosphatase: yfkN.
- dCMP <=> dCDP. ATP + dCMP <=> ADP + dCDP (R01665, EC 2.7.4.25). Catalysed by CMP/dCMP kinase: cmk.
- Deoxycytidine => Deoxyuridine. Deoxycytidine + H2O <=> Deoxyuridine + Ammonia (R02485, EC 3.5.4.5). Catalysed by cytidine deaminase: cdd.
- dTMP => Thymidine. dTMP + H2O <=> Thymidine + Orthophosphate (R01569, EC 3.1.3.5, 3.1.3.89, 3.1.3.-). Catalysed by 5'-nucleotidase: K08M4_37560; 5'/3'-nucleotidase: surE; 5'-deoxynucleotidase: K08M4_20790; pyrimidine 5'-nucleotidase: yjjG_2; 5'-nucleotidase / UDP-sugar diphosphatase: yfkN.
- Thymidine => dTMP. ATP + Thymidine <=> ADP + dTMP (R01567, EC 2.7.1.21). Catalysed by thymidine kinase: K08M4_18910.
- dTMP => Thymine. dTMP + H2O <=> Thymine + 2-Deoxy-D-ribose 1-phosphate (R12956, EC 3.2.2.10). Catalysed by pyrimidine/purine-5'-nucleotide nucleosidase: ygdH.
- Thymidine <=> Thymine. Thymidine + Orthophosphate <=> Thymine + 2-Deoxy-D-ribose 1-phosphate (R01570, EC 2.4.2.2, 2.4.2.4). Catalysed by thymidine phosphorylase: deoA (K08M4_06430); purine/pyrimidine-nucleoside phosphorylase: K08M4_42690.
- dTTP => dTMP. dTTP + H2O <=> dTMP + Diphosphate (R11323, EC 3.6.1.9, 3.6.1.-). Catalysed by nucleoside triphosphate diphosphatase: mazG (K08M4_04930); nucleoside triphosphate pyrophosphatase: yhdE (K08M4_26210).
- Inosine <=> IMP. ATP + Inosine <=> ADP + IMP (R01131, EC 2.7.1.73). Catalysed by inosine kinase: gsk_1 (K08M4_19070), gsk_2 (K08M4_19390), gsk_3 (K08M4_37800).
- Adenosine <=> Adenine. Adenosine + Orthophosphate <=> Adenine + alpha-D-Ribose 1-phosphate (R01561, EC 2.4.2.1). Catalysed by purine-nucleoside phosphorylase: deoD1, deoD; purine-nucleoside/S-methyl-5'-thioadenosine phosphorylase / adenosine deaminase: yfiH; purine/pyrimidine-nucleoside phosphorylase: K08M4_42690.
- Xanthine => Xanthosine 5'-phosphate. Xanthosine 5'-phosphate + Diphosphate <=> Xanthine + 5-Phospho-alpha-D-ribose 1-diphosphate (R02142, EC 2.4.2.22, 2.4.2.8). Catalysed by hypoxanthine phosphoribosyltransferase: hpt; xanthine phosphoribosyltransferase: gpt.
- Xanthosine 5'-phosphate => Xanthosine. Xanthosine 5'-phosphate + H2O <=> Xanthosine + Orthophosphate (R02719, EC 3.1.3.5). Catalysed by 5'-nucleotidase: K08M4_37560; 5'/3'-nucleotidase: surE; 5'-nucleotidase / UDP-sugar diphosphatase: yfkN.
- Xanthosine <=> Xanthine. Xanthosine + Orthophosphate <=> Xanthine + alpha-D-Ribose 1-phosphate (R02297, EC 2.4.2.1). Catalysed by purine-nucleoside phosphorylase: deoD1, deoD; purine/pyrimidine-nucleoside phosphorylase: K08M4_42690.
- ATP => AMP. ATP + H2O <=> AMP + Diphosphate (R00087, EC 3.6.1.9). Catalysed by nucleoside triphosphate diphosphatase: mazG.
- ATP => dATP. ATP + Formate <=> dATP + CO2 + H2O (R11634, EC 1.1.98.6). Catalysed by ribonucleoside-triphosphate reductase (formate): K08M4_36720.
- GTP => GMP. GTP + H2O <=> GMP + Diphosphate (R00426, EC 3.6.1.9). Catalysed by nucleoside triphosphate diphosphatase: mazG.
- GTP => dGTP. GTP + Formate <=> dGTP + CO2 + H2O (R11633, EC 1.1.98.6). Catalysed by ribonucleoside-triphosphate reductase (formate): K08M4_36720.
- UTP => UMP. UTP + H2O <=> UMP + Diphosphate (R00662, EC 3.6.1.9, 3.6.1.-). Catalysed by nucleoside triphosphate diphosphatase: mazG; nucleoside triphosphate pyrophosphatase: yhdE; UTP pyrophosphatase: K08M4_13350.
- UTP => dUTP. UTP + Formate <=> dUTP + CO2 + H2O (R11635, EC 1.1.98.6). Catalysed by ribonucleoside-triphosphate reductase (formate): K08M4_36720.
- CTP => CMP. CTP + H2O <=> CMP + Diphosphate (R00515, EC 3.6.1.9, 3.6.1.-). Catalysed by nucleoside triphosphate diphosphatase: mazG; nucleoside triphosphate pyrophosphatase: yhdE.
- CTP => dCTP. CTP + Formate <=> dCTP + CO2 + H2O (R11636, EC 1.1.98.6). Catalysed by ribonucleoside-triphosphate reductase (formate): K08M4_36720.
- Guanosine <=> GMP. ATP + Guanosine <=> ADP + GMP (R01228, EC 2.7.1.73). Catalysed by inosine kinase: gsk_1, gsk_2, gsk_3.
- XTP => Xanthosine 5'-phosphate. XTP + H2O <=> Xanthosine 5'-phosphate + Diphosphate (R02720, EC 3.6.1.66). Catalysed by XTP/dITP diphosphohydrolase: rdgB (K08M4_04200).
- dIDP <=> dITP. ATP + dIDP <=> ADP + dITP (R03530, EC 2.7.4.6). Catalysed by nucleoside-diphosphate kinase: K08M4_23780.
- dITP => 2'-Deoxyinosine 5'-phosphate. dITP + H2O <=> 2'-Deoxyinosine 5'-phosphate + Diphosphate (R03531, EC 3.6.1.66). Catalysed by XTP/dITP diphosphohydrolase: rdgB.
- 2'-Deoxyinosine 5'-phosphate => Deoxyinosine. 2'-Deoxyinosine 5'-phosphate + H2O <=> Deoxyinosine + Orthophosphate (R12958, EC 3.1.3.5, 3.1.3.89). Catalysed by 5'-nucleotidase: K08M4_37560; 5'/3'-nucleotidase: surE; 5'-deoxynucleotidase: K08M4_20790; 5'-nucleotidase / UDP-sugar diphosphatase: yfkN.
- Deoxyinosine <=> Hypoxanthine. Deoxyinosine + Orthophosphate <=> Hypoxanthine + 2-Deoxy-D-ribose 1-phosphate (R02748, EC 2.4.2.1). Catalysed by purine-nucleoside phosphorylase: deoD1, deoD.
- XTP => XDP. XTP + H2O <=> XDP + Orthophosphate (R12589, EC 3.6.1.73). Catalysed by inosine/xanthosine triphosphatase: K08M4_24360.
- ITP => IDP. ITP + H2O <=> IDP + Orthophosphate (R00719, EC 3.6.1.73). Catalysed by inosine/xanthosine triphosphatase: K08M4_24360.
- IDP <=> ITP. ATP + IDP <=> ADP + ITP (R00722, EC 2.7.4.6). Catalysed by nucleoside-diphosphate kinase: K08M4_23780.
- dAMP <=> dADP. ATP + dAMP <=> ADP + dADP (R01547, EC 2.7.4.3). Catalysed by adenylate kinase: adk.
- dAMP => Deoxyadenosine. dAMP + H2O <=> Deoxyadenosine + Orthophosphate (R02088, EC 3.1.3.5, 3.1.3.89). Catalysed by 5'-nucleotidase: K08M4_37560; 5'/3'-nucleotidase: surE; 5'-deoxynucleotidase: K08M4_20790; 5'-nucleotidase / UDP-sugar diphosphatase: yfkN.
- Deoxyadenosine => Deoxyinosine. Deoxyadenosine + H2O <=> Deoxyinosine + Ammonia (R02556, EC 3.5.4.4). Catalysed by adenosine deaminase: K08M4_30690.
- Deoxyadenosine <=> Adenine. Deoxyadenosine + Orthophosphate <=> Adenine + 2-Deoxy-D-ribose 1-phosphate (R02557, EC 2.4.2.1). Catalysed by purine-nucleoside phosphorylase: deoD1, deoD.

[Modules complete in this genome]
- Adenine ribonucleotide biosynthesis, IMP => ADP,ATP (M00049)
- Guanine ribonucleotide biosynthesis, IMP => GDP,GTP (M00050)
- Pyrimidine ribonucleotide biosynthesis, UMP => UDP/UTP,CDP/CTP (M00052)
- Deoxyribonucleotide biosynthesis, ADP/GDP/CDP/UDP => dATP/dGTP/dCTP/dUTP (M00053)
